A KEGG organism pathway
Organism: Rhodopseudomonas palustris CGA009 (Prokaryotes > Bacteria > Alphaproteobacteria > Rhodopseudomonas)
Derived from the reference map by orthology, which does not show that the pathway is active here.

Interactions and regulation (reference wiring, genes placed by orthology)
Orthophosphate is linked to TX73_024850 [phoR] (relation type not given).
TX73_024850 [phoR] activates phoB by phosphorylation.
phoB induces expression of TX73_002035 [ALP].
Potassium cation is linked to TX73_022635 [envZ] (relation type not given).
TX73_022635 [envZ] activates TX73_022640 [ompR] by phosphorylation.
Potassium cation activates TX73_015550 [kdpD].
TX73_015550 [kdpD] activates TX73_015545 [kdpE] by phosphorylation.
TX73_015545 [kdpE] induces expression of kdpA and kdpB.

Genes
TX73_024850: ATP-binding protein [K07636; EC 2.7.13.3]
phoB (TX73_024820): phosphate regulon transcriptional regulator PhoB [K07657]
TX73_002035: alkaline phosphatase [K01077; EC 3.1.3.1]
TX73_023440: alkaline phosphatase [K01113; EC 3.1.3.1]
family: protein [K01113; EC 3.1.3.1]
[EC:3.1.3.1]
pstS (TX73_019350): phosphate ABC transporter substrate-binding protein PstS [K02040]
pstS (TX73_024845): phosphate ABC transporter substrate-binding protein PstS [K02040]
TX73_022635: ATP-binding protein [K07638; EC 2.7.13.3]
TX73_022640: response regulator transcription factor [K07659]
TX73_009940: Do family serine endopeptidase [K04771; EC 3.4.21.107]
TX73_018065: Do family serine endopeptidase [K04771; EC 3.4.21.107]
TX73_023750: Do family serine endopeptidase [K04771; EC 3.4.21.107]
TX73_013305: efflux RND transporter periplasmic adaptor subunit [K07799]
TX73_018020: efflux RND transporter periplasmic adaptor subunit [K07799]
TX73_013310: efflux RND transporter permease subunit [K07788]
TX73_018025: multidrug efflux RND transporter permease subunit [K07788]
TX73_013315: efflux RND transporter permease subunit [K07789]
TX73_007290: efflux RND transporter periplasmic adaptor subunit [K07798]
TX73_007285: CusA/CzcA family heavy metal efflux RND transporter [K07787]
TX73_003320: flagellin [K02406]
TX73_011880: DUF1522 domain-containing protein [K02406]
TX73_020295: DUF1522 domain-containing protein [K02406]
TX73_020365: DUF1522 domain-containing protein [K02406]
TX73_010355: MotA/TolQ/ExbB proton channel family protein [K02556]
TX73_015550: sensor histidine kinase KdpD [K07646; EC 2.7.13.3]
TX73_015545: response regulator transcription factor [K07667]
kdpA (TX73_015565): potassium-transporting ATPase subunit KdpA [K01546]
kdpB (TX73_015560): potassium-transporting ATPase subunit KdpB [K01547; EC 7.2.2.6]
TX73_015555: K(+)-transporting ATPase subunit

Name of this pathway: Two-component system - Rhodopseudomonas palustris CGA009
KEGG pathway rpa02020
Class: Environmental Information Processing > Signal transduction
